One subsystem of recon3d_qflux_pre190612 (kemplab/FBA-pipeline), a genome-scale metabolic model of Homo sapiens: 9 reactions and 4 genes.

- H2O + H+ + Lipoyllysine <-> L-Lysine + Lipoate in the cytosol. Sterol Esterase (EC 3.1.1.13), no gene assigned.
- ATP + Lipoate <-> Diphosphate + Lipoyl-Adenosine-5'-Monophosphate in the cytosol. RE1944 (EC 2.3.1.65), no gene assigned.
- Apoa1 + Lipoyl-Adenosine-5'-Monophosphate -> AMP + Protein N6-(Lipoyl)Lysine in the cytosol. Lipoate-Protein Ligase (EC 2.7.7.63), encoded by LIPT1.
- H+ + NADH + Protein N6-(Lipoyl)Lysine <-> NAD+ + Protein N6-(Dihydrolipoyl)Lysine in the cytosol. Dihydrolipoyl Dehydrogenase (EC 1.8.1.4), encoded by DLD.
- H+ + NADH + Lipoate <-> NAD+ + Dihydrolipoamide in the cytosol. Dihydrolipoyl Dehydrogenase (EC 1.8.1.4), encoded by DLD.
- 2 H+ + 2 3'-Phosphoadenylyl Sulfate + 2 S-Adenosyl-L-Methionine + Octanoyl-ACP -> 2 Adenosine 3,5-Bismonophosphate + 2 L-Methionine + 2 5'-Deoxyadenosine + Lipoyl-[ACP] in the cytosol. Lipoyl Synthase (EC 2.8.1.8, 2.3.1.181), encoded by (LIAS) or (LIPT2).
- Apoa1 + Lipoyl-[ACP] -> Acyl Carrier Protein + Protein N6-(Lipoyl)Lysine in the cytosol. Lipoyl (Octanoyl) Transferase (EC 2.3.1.181), encoded by LIPT2.
- Octanoyl-ACP + Apoa1 -> Acyl Carrier Protein + Protein N6-(Octanoyl)Lysine in the cytosol. Lipoyl (Octanoyl) Transferase (EC 2.3.1.181), encoded by LIPT2.
- 2 H+ + 2 3'-Phosphoadenylyl Sulfate + 2 S-Adenosyl-L-Methionine + Protein N6-(Octanoyl)Lysine -> 2 Adenosine 3,5-Bismonophosphate + 2 L-Methionine + Protein N6-(Lipoyl)Lysine + 2 5'-Deoxyadenosine in the cytosol. Lipoyl Synthase (EC 2.8.1.8), encoded by LIAS.

Subsystem: Lipoate metabolism